Organism: Rattus norvegicus
Category: Metabolic

Summary
A triglyceride (TG, triacylglycerol, TAG, or triacylglyceride) is an ester derived from glycerol and three fatty acids. Triglycerides are the main constituents of body fat in humans and other animals, as well as vegetable fat. They are also present in the blood to enable the bidirectional transference of adipose fat and blood glucose from the liver, and are a major component of human skin oils (Wikipedia). De novo biosynthesis of triglycerides is also known as the phosphatidic acid pathway, and it is mainly associated with the liver and adipose tissue. All membrane-localized enzymes are coloured dark green in the image. First, dihydroxyacetone phosphate (or glycerone phosphate) from glycolysis is used by the cytosolic enzyme glycerol-3-phosphate dehydrogenase [NAD(+)] to synthesize sn-glycerol 3-phosphate. Second, the mitochondrial outer membrane enzyme glycerol-3-phosphate acyltransferase esterifies an acyl-group to the sn-1 position of sn-glycerol 3-phosphate to form 1-acyl-sn-glycerol 3-phosphate (lysophosphatidic acid or LPA). The next three steps are localized to the endoplasmic reticulum membrane. The enzyme 1-acyl-sn-glycerol-3-phosphate acyltransferase converts LPA into phosphatidic acid (1,2-diacyl-sn-glycerol 3-phosphate) by esterifying an acyl-group to the sn-2 position of the glycerol backbone. Next, magnesium-dependent phosphatidate phosphatase catalyzes the conversion of phosphatidic acid into diacylglycerol. Last, the enzyme diacylglycerol O-acyltransferase synthesizes triacylglycerol from diacylglycerol and a fatty acyl-CoA.

Proteins
Glycerol-3-phosphate dehydrogenase [NAD(+)] (Gpd1l, D3ZAP9); Glycerol-3-phosphate acyltransferase 2, mitochondrial (Gpat2, D3ZI76); 1-acylglycerol-3-phosphate O-acyltransferase 1; Lipin 2; Diacylglycerol O-acyltransferase 1 (Dgat1, Q9ERM3)

Metabolites
Coenzyme A; DG(18:2(9Z,12Z)/20:1(11Z)/0:0); Dihydroxyacetone phosphate; Glycerol 3-phosphate; Gondoyl-CoA; Hydrogen Ion; LPA(18:2(9Z,12Z)/0:0); Linoleoyl-CoA; NAD; NADH; PA(18:2(9Z,12Z)/20:1(11Z)); Phosphate; TG(18:2(9Z,12Z)/20:1(11Z)/20:1(11Z))[iso3]; Water

Reactions and transport
1. NADH + Dihydroxyacetone phosphate + Hydrogen Ion => NAD + Glycerol 3-phosphate; enzyme: Glycerol-3-phosphate dehydrogenase [NAD(+)], cytoplasmic (Gpd1l)
2. Linoleoyl-CoA + Glycerol 3-phosphate => Coenzyme A + LPA(18:2(9Z,12Z)/0:0); enzyme: Glycerol-3-phosphate acyltransferase 2, mitochondrial (Gpat2)
3. Transport: LPA(18:2(9Z,12Z)/0:0) [Mitochondrial Outer Membrane] => LPA(18:2(9Z,12Z)/0:0) [Endoplasmic Reticulum Membrane]
4. Gondoyl-CoA + LPA(18:2(9Z,12Z)/0:0) => Coenzyme A + PA(18:2(9Z,12Z)/20:1(11Z)); enzyme: 1-acylglycerol-3-phosphate O-acyltransferase 1
5. Water + PA(18:2(9Z,12Z)/20:1(11Z)) => DG(18:2(9Z,12Z)/20:1(11Z)/0:0) + Phosphate; enzyme: Lipin 2
6. Gondoyl-CoA + DG(18:2(9Z,12Z)/20:1(11Z)/0:0) => Coenzyme A + TG(18:2(9Z,12Z)/20:1(11Z)/20:1(11Z))[iso3]; enzyme: Diacylglycerol O-acyltransferase (Dgat1)

Linked pathways
Glycolysis via Dihydroxyacetone phosphate

Pathway: De Novo Triacylglycerol Biosynthesis TG(18:2(9Z,12Z)/20:1(11Z)/20:1(11Z)) (SMP0090746, PW091766)